Pseudomonas_aeruginosa_M74707_SEED_model (liaochen1988/Source_code_for_Pseudomonas_Metabolomics_Paper): Fatty Acid Degradation
Organism: Pseudomonas aeruginosa
7 reactions and 30 genes.
The model file names no subsystems; reactions are grouped by the subsystem or pathway that their identifiers have in BiGG, VMH, KEGG or MetaCyc, so a group may be only a fragment of its pathway.

reaction | equation | compartment | EC | gene rule | PMID
rxn01451_c0: (S)-3-Hydroxybutanoyl-CoA:NAD+ oxidoreductase | NAD + (S)-3-Hydroxybutyryl-CoA <=> NADH + H+ + Acetoacetyl-CoA | cytosol_0 | 1.1.1.211, 1.1.1.35 | (unknown gene and (fig|287.6625.peg.2093 or fig|287.6625.peg.5709 or fig|287.6625.peg.3586 or fig|287.6625.peg.3422)) or (fig|287.6625.peg.2093 or fig|287.6625.peg.3422 or fig|287.6625.peg.5709 or fig|287.6625.peg.3586) | -
rxn00178_c0: Acetyl-CoA:acetyl-CoA C-acetyltransferase | 2 Acetyl-CoA <=> CoA + Acetoacetyl-CoA | cytosol_0 | 2.3.1.9 | (fig|287.6625.peg.5284 or fig|287.6625.peg.4048 or fig|287.6625.peg.4049 or fig|287.6625.peg.5286 or fig|287.6625.peg.3423 or fig|287.6625.peg.1141 or fig|287.6625.peg.2094 or fig|287.6625.peg.5285 or fig|287.6625.peg.5275 or fig|287.6625.peg.1625) or (fig|287.6625.peg.4048 or fig|287.6625.peg.1504 or fig|287.6625.peg.1625 or fig|287.6625.peg.3423 or fig|287.6625.peg.1141 or fig|287.6625.peg.4049 or fig|287.6625.peg.3138) | -
rxn01802_c0: Glutaryl-CoA:(acceptor) 2,3-oxidoreductase (decarboxylating) | FAD + H+ + Glutaryl-CoA <=> CO2 + Crotonyl-CoA + FADH2 | cytosol_0 | 1.3.99.7 | fig|287.6625.peg.468 | -
rxn00872_c0: Butanoyl-CoA:oxygen 2-oxidoreductase | Crotonyl-CoA + FADH2 => FAD + H+ + Butyryl-CoA | cytosol_0 | 1.3.3.6, 1.3.8.1, 1.3.99.- | fig|287.6625.peg.3124 | -
rxn02167_c0: (S)-3-Hydroxybutanoyl-CoA hydro-lyase | (S)-3-Hydroxybutyryl-CoA <=> H2O + Crotonyl-CoA | cytosol_0 | 4.2.1.-, 4.2.1.17, 4.2.1.55 | fig|287.6625.peg.4782 or fig|287.6625.peg.2274 or fig|287.6625.peg.2093 or fig|287.6625.peg.4269 or fig|287.6625.peg.5709 or fig|287.6625.peg.678 or fig|287.6625.peg.3422 or fig|287.6625.peg.2457 or fig|287.6625.peg.1653 | -
rxn05871_c0: primary_alcohol:NAD+ oxidoreductase | NAD + 1-Alcohol <=> NADH + H+ + RCHO | cytosol_0 | 1.1.1.1, 1.1.1.71 | fig|287.6625.peg.3148 or fig|287.6625.peg.5707 or fig|287.6625.peg.5955 or fig|287.6625.peg.4136 or fig|287.6625.peg.3017 or fig|287.6625.peg.2824 | -
rxn02345_c0: (S)-3-Hydroxybutanoyl-CoA 3-epimerase | (S)-3-Hydroxybutyryl-CoA <=> (R)-3-Hydroxybutanoyl-CoA | cytosol_0 | 5.1.2.3 | (fig|287.6625.peg.5709 or fig|287.6625.peg.3422 or fig|287.6625.peg.2093) or (fig|287.6625.peg.3422 or fig|287.6625.peg.5709 or fig|287.6625.peg.2093) | -